Cardiolipin Biosynthesis CL(20:4(5Z,8Z,11Z,14Z)/16:0/20:4(5Z,8Z,11Z,14Z)/22:5(4Z,7Z,10Z,13Z,16Z)) (SMP0095054, PW096075)

Organism: Rattus norvegicus
Category: Metabolic

Summary:
Cardiolipin (CL) is an important component of the inner mitochondrial membrane where it constitutes about 20% of the total lipid composition. It is essential for the optimal function of numerous enzymes that are involved in mitochondrial energy metabolism (Wikipedia). Cardiolipin biosynthesis occurs mainly in the mitochondria, but there also exists an alternative synthesis route for CDP-diacylglycerol that takes place in the endoplasmic reticulum. This second route may supplement this pathway. All membrane-localized enzymes are coloured dark green in the image. First, dihydroxyacetone phosphate (or glycerone phosphate) from glycolysis is used by the cytosolic enzyme glycerol-3-phosphate dehydrogenase [NAD(+)] to synthesize sn-glycerol 3-phosphate. Second, the mitochondrial outer membrane enzyme glycerol-3-phosphate acyltransferase esterifies an acyl-group to the sn-1 position of sn-glycerol 3-phosphate to form 1-acyl-sn-glycerol 3-phosphate (lysophosphatidic acid or LPA). Third, the enzyme 1-acyl-sn-glycerol-3-phosphate acyltransferase converts LPA into phosphatidic acid (PA or 1,2-diacyl-sn-glycerol 3-phosphate) by esterifying an acyl-group to the sn-2 position of the glycerol backbone. PA is then transferred to the inner mitochondrial membrane to continue cardiolipin synthesis. Fourth, magnesium-dependent phosphatidate cytidylyltransferase catalyzes the conversion of PA into CDP-diacylglycerol. Fifth, CDP-diacylglycerol--glycerol-3-phosphate 3-phosphatidyltransferase synthesizes phosphatidylglycerophosphate (PGP). Sixth, phosphatidylglycerophosphatase and protein-tyrosine phosphatase dephosphorylates PGP to form phosphatidylglycerol (PG). Last, cardiolipin synthase catalyzes the synthesis of cardiolipin by transferring a phosphatidyl group from a second CDP-diacylglycerol to PG. It requires a divalent metal cation cofactor.

Reactions and transport:
1. NADH + Dihydroxyacetone phosphate + Hydrogen Ion => NAD + Glycerol 3-phosphate; catalyst: Glycerol-3-phosphate dehydrogenase [NAD(+)], cytoplasmic (Gpd1l)
2. Arachidonyl-CoA + Glycerol 3-phosphate => Coenzyme A + LPA(20:4(5Z,8Z,11Z,14Z)/0:0); catalyst: Glycerol-3-phosphate acyltransferase 2, mitochondrial (Gpat2)
3. LPA(20:4(5Z,8Z,11Z,14Z)/0:0) + Palmityl-CoA => Coenzyme A + PA(20:4(5Z,8Z,11Z,14Z)/16:0); catalyst: 1-acylglycerol-3-phosphate O-acyltransferase 1
4. Transport: PA(20:4(5Z,8Z,11Z,14Z)/16:0) [Mitochondrial Outer Membrane] => PA(20:4(5Z,8Z,11Z,14Z)/16:0) [Mitochondrial Inner Membrane]
5. Cytidine triphosphate + PA(20:4(5Z,8Z,11Z,14Z)/16:0) => Pyrophosphate + CDP-DG(20:4(5Z,8Z,11Z,14Z)/16:0); catalyst: Phosphatidate cytidylyltransferase (Cds2); EC 2.7.7.41
6. Glycerol 3-phosphate + CDP-DG(20:4(5Z,8Z,11Z,14Z)/16:0) => Cytidine monophosphate + PGP(20:4(5Z,8Z,11Z,14Z)/16:0); catalyst: CDP-diacylglycerol--glycerol-3-phosphate 3-phosphatidyltransferase (Pgs1); EC 2.7.8.5
7. Water + PGP(20:4(5Z,8Z,11Z,14Z)/16:0) => PG(20:4(5Z,8Z,11Z,14Z)/16:0) + Phosphate; catalyst: Phosphatidylglycerophosphatase and protein-tyrosine phosphatase 1 (Ptpmt1)
8. PG(20:4(5Z,8Z,11Z,14Z)/16:0) + CDP-DG(20:4(5Z,8Z,11Z,14Z)/22:5(4Z,7Z,10Z,13Z,16Z)) => Cytidine monophosphate + CL(20:4(5Z,8Z,11Z,14Z)/16:0/20:4(5Z,8Z,11Z,14Z)/22:5(4Z,7Z,10Z,13Z,16Z)); catalyst: Cardiolipin synthase (CMP-forming) (Crls1)

Linked pathways:
Glycolysis via Dihydroxyacetone phosphate

Proteins:
Phosphatidate cytidylyltransferase (Cds2, G3V8W2); Phosphatidylglycerophosphatase and protein-tyrosine phosphatase 1 (Ptpmt1, G3V7B6); CDP-diacylglycerol--glycerol-3-phosphate 3-phosphatidyltransferase (Pgs1, D4A5W8); Cardiolipin synthase (CMP-forming) (Crls1, Q5U2V5); Glycerol-3-phosphate dehydrogenase [NAD(+)] (Gpd1l, D3ZAP9); Glycerol-3-phosphate acyltransferase 2, mitochondrial (Gpat2, D3ZI76); 1-acylglycerol-3-phosphate O-acyltransferase 1

Metabolites:
Arachidonyl-CoA; CDP-DG(20:4(5Z,8Z,11Z,14Z)/16:0); CDP-DG(20:4(5Z,8Z,11Z,14Z)/22:5(4Z,7Z,10Z,13Z,16Z)); CL(20:4(5Z,8Z,11Z,14Z)/16:0/20:4(5Z,8Z,11Z,14Z)/22:5(4Z,7Z,10Z,13Z,16Z)); Coenzyme A; Cytidine monophosphate; Cytidine triphosphate; Dihydroxyacetone phosphate; Glycerol 3-phosphate; Hydrogen Ion; LPA(20:4(5Z,8Z,11Z,14Z)/0:0); NAD; NADH; PA(20:4(5Z,8Z,11Z,14Z)/16:0); PG(20:4(5Z,8Z,11Z,14Z)/16:0); PGP(20:4(5Z,8Z,11Z,14Z)/16:0); Palmityl-CoA; Phosphate; Pyrophosphate; Water